Bacteroides (TobyL98/RP2_gutFBA): Vitamin B6 metabolism
Organism: Phocaeicola vulgatus ATCC 8482
12 reactions and 9 genes.

- H2O + NAD+ + D-Erythrose 4-phosphate ⇌ 2 H+ + NADH + 4-Phospho-D-erythronate in the cytosol. Erythrose 4-phosphate dehydrogenase (EC 1.2.1.72), encoded by 435590.12.peg.3820.
- NAD+ + 4-Phospho-D-erythronate ⇌ H+ + NADH + 2-Oxo-3-hydroxy-4-phosphobutanoate in the cytosol. Erythronate 4-phosphate (4per) dehydrogenase (EC 1.1.1.290), encoded by 435590.12.peg.1126.
- L-glutamate(1-) + 2-Oxo-3-hydroxy-4-phosphobutanoate ⇌ 2-Oxoglutarate + O-Phospho-4-hydroxy-L-threonine in the cytosol. O-Phospho-4-hydroxy-L-threonine:2-oxoglutarate aminotransferase (EC 2.6.1.52), encoded by 435590.12.peg.3453.
- H2O + O-Phospho-4-hydroxy-L-threonine → 4-Hydroxy-L-threonine + phosphate in the cytosol. 4-Hydroxy-L-threonine synthase (EC 4.2.3, 4.2.3.1), encoded by 435590.12.peg.2192.
- O-Phospho-4-hydroxy-L-threonine + NAD+ + 1-deoxy-D-xylulose 5-phosphate → H+ + 2 H2O + CO2 + phosphate + NADH + Pyridoxine 5'-phosphate in the cytosol. Pyridoxine 5-phosphate synthase, encoded by 435590.12.peg.457.
- NAD+ + Pyridoxine 5'-phosphate → H+ + NADH + Pyridoxal 5'-phosphate in the cytosol. pyridoxine 5-phosphate oxidase (anaerboic, encoded by 435590.12.peg.606.
- O-Phospho-4-hydroxy-L-threonine + NAD+ ⇌ H+ + NADH + 2-Amino-3-oxo-4-phosphonooxybutyrate in the cytosol. NAD-dependent threonine 4-phosphate dehydrogenase, encoded by 435590.12.peg.2769.
- 1-deoxy-D-xylulose 5-phosphate + 3-Amino-2-oxopropyl phosphate → H+ + 2 H2O + phosphate + Pyridoxine 5'-phosphate in the cytosol. pyridoxine 5-phosphate synthase, encoded by 435590.12.peg.507.
- ATP + Pyridoxamine → H+ + ADP + Pyridoxamine 5'-phosphate in the cytosol. pyridoxamine kinase (EC 2.7.1.35), encoded by 435590.12.peg.920.
- H2O + O2 + Pyridoxamine 5'-phosphate → Ammonium + Hydrogen peroxide + Pyridoxal 5'-phosphate in the cytosol. pyridoxamine 5'-phosphate oxidase, encoded by 435590.12.peg.606.
- ATP + Pyridoxal → H+ + ADP + Pyridoxal 5'-phosphate in the cytosol. pyridoxal kinase (EC 2.7.1.35), encoded by 435590.12.peg.920.
- ATP + Pyridoxine → H+ + ADP + Pyridoxine 5'-phosphate in the cytosol. pyridoxine kinase (EC 2.7.1.35), encoded by 435590.12.peg.920.